AGORA2 Variovorax paradoxus NBRC 15149: Reactions with no subsystem
Organism: Variovorax paradoxus NBRC 15149
29 reactions and 29 genes.

- ADP [cytosol] + 4 H+ [periplasm] + phosphate [cytosol] => ATP [cytosol] + H2O [cytosol] + 3 H+ [cytosol]. ATP synthase (four protons for one ATP), periplasmatic, no gene assigned.
- 2 Ferrocytochrome C + 2 H+ + 0.5 O2 => 2 Ferricytochrome c + H2O in the cytosol. cytochrome-c oxidase (2 protons) (EC 1.9.3.1), encoded by VPA02S_RS13120 or (VPA02S_RS24725 or VPA02S_RS21330 or VPA02S_RS09245 or VPA02S_RS02525) or VPA02S_RS29060 or VPA02S_RS13125 or VPA02S_RS13115 or (VPA02S_RS21335 or VPA02S_RS02530) or VPA02S_RS13130 or VPA02S_RS29065 or VPA02S_RS29070 or VPA02S_RS29075 or (VPA02S_RS02530 or VPA02S_RS21350).
- 2 Ferrocytochrome C [cytosol] + 6 H+ [cytosol] + 0.5 O2 [cytosol] => 2 Ferricytochrome c [cytosol] + H2O [cytosol] + 4 H+ [periplasm]. cytochrome-c oxidase (H+/e- = 2), periplasmatic, no gene assigned.
- 2 H+ [cytosol] + 0.5 O2 [cytosol] + Ubiquinol-8 [cytosol] => H2O [cytosol] + 2 H+ [periplasm] + Ubiquinone-8 [cytosol]. cytochrome oxidase bd (ubiquinol-8: 2 protons), periplasmatic, no gene assigned.
- Reduced FMN + Isethionic acid + O2 => FMN + glycolaldehyde + H2O + H+ + Sulfite in the cytosol. FMNH2-dependent monooxygenase (EC 1.14.14.5), encoded by VPA02S_RS28360 or VPA02S_RS23960.
- Reduced FMN + methanesulfonate + O2 => formaldehyde + FMN + H2O + H+ + Sulfite in the cytosol. FMNH2-dependent monooxygenase (methanesulfonate) (EC 1.14.14.34, 1.14.14.5, 1.14.14.), encoded by VPA02S_RS28360 or VPA02S_RS23960.
- ethanesulfonate + Reduced FMN + O2 => Acetaldehyde + FMN + H2O + H+ + Sulfite in the cytosol. FMNH2-dependent monooxygenase (ethanesulfonate), encoded by VPA02S_RS23960 or VPA02S_RS28360.
- butanesulfonate + Reduced FMN + O2 => Butanal + FMN + H2O + H+ + Sulfite in the cytosol. FMNH2-dependent monooxygenase (butanesulfonate) (EC 1.14.14.5), encoded by VPA02S_RS23960 or VPA02S_RS28360.
- Reduced FMN + hexanesulfonate + O2 => FMN + H2O + H+ + hexanal + Sulfite in the cytosol. FMN-dependent monooxygenase (hexanesulfonate), encoded by VPA02S_RS23960 or VPA02S_RS28360.
- Reduced FMN + O2 + sulfoacetate => FMN + glyoxylate + H2O + H+ + Sulfite in the cytosol. FMNH2-dependent monooxygenase (sulfoacetate), encoded by VPA02S_RS23960 or VPA02S_RS28360.
- Reduced ferredoxin + NADP+ <=> Oxidized ferredoxin + H+ + NADPH in the cytosol. ferredoxin oxidoreductase (EC 1.18.1.2), encoded by VPA02S_RS11400.
- Hydrogen [cytosol] + 2 H+ [cytosol] + Ubiquinone-8 [cytosol] => 2 H+ [periplasm] + Ubiquinol-8 [cytosol]. hydrogenase (ubiquinone-8: 2 protons), periplasmatic, no gene assigned.
- H+ + NADH + Ubiquinone-8 => NAD+ + Ubiquinol-8 in the cytosol. NADH dehydrogenase (ubiquinone-8 ) (EC 1.6.5.3), encoded by VPA02S_RS24960.
- 4.5 H+ [cytosol] + NADH [cytosol] + Ubiquinone-8 [cytosol] => 3.5 H+ [periplasm] + NAD+ [cytosol] + Ubiquinol-8 [cytosol]. NADH dehydrogenase (ubiquinone-8 & 3.5 protons), periplasmatic, no gene assigned.
- 2 H+ [cytosol] + Nitrate [cytosol] + Ubiquinol-8 [cytosol] => H2O [cytosol] + 2 H+ [periplasm] + Nitrite [cytosol] + Ubiquinone-8 [cytosol]. Nitrate reductase (Ubiquinol-8), periplasmatic, no gene assigned.
- 5 H+ + 3 NADH + Nitrite => 2 H2O + 3 NAD+ + Ammonium in the cytosol. nitrite Reductase (NADH) (EC 1.7.1.15), encoded by VPA02S_RS25615 and VPA02S_RS31155 and VPA02S_RS31150.
- 5 H+ + 3 NADPH + Nitrite => 2 H2O + 3 NADP+ + Ammonium in the cytosol. Nitrite reductase (NADP) (EC 1.7.1.4), encoded by VPA02S_RS31155 or VPA02S_RS31150.
- methanol + Pyrroloquinoline-quinone => formaldehyde + Reduced pyrroloquinoline-quinone in the cytosol. Pyrroloquinoline-quinone dehydrogenase, encoded by VPA02S_RS28055.
- 2 H+ [cytosol] + Menaquinol 8 [cytosol] + 0.5 O2 [cytosol] => H2O [cytosol] + 2 H+ [periplasm] + Menaquinone 8 [cytosol]. cytochrome oxidase bd (menaquinol-8: 2 protons), periplasmatic, no gene assigned.
- Hydrogen [cytosol] + 2 H+ [cytosol] + Menaquinone 8 [cytosol] => 2 H+ [periplasm] + Menaquinol 8 [cytosol]. Hydrogenase (menaquinone8: 2 protons), periplasmatic, no gene assigned.
- Dimethyl sulfoxide + Menaquinol 8 => Dimethyl sulfide + H2O + Menaquinone 8 in the cytosol. Dimethyl sulfoxide reductase (Menaquinol 8) (EC 1.8.5.3), encoded by VPA02S_RS24240 and VPA02S_RS24230 and VPA02S_RS24235.
- H+ + Menaquinone 8 + NADH => Menaquinol 8 + NAD+ in the cytosol. NADH dehydrogenase (menaquinone-8 & 0 protons) (EC 1.6.5.3), encoded by VPA02S_RS24960.
- 2 H+ [cytosol] + Menaquinol 8 [cytosol] + Nitrate [cytosol] => H2O [cytosol] + 2 H+ [periplasm] + Menaquinone 8 [cytosol] + Nitrite [cytosol]. Nitrate reductase (Menaquinol-8), periplasmatic, no gene assigned.
- 0.0079397 10-Formyltetrahydrofolate + 0.0079397 2-Demethylmenaquinone 8 + 0.0079397 5-Methyltetrahydrofolate + 0.0079397 acyl carrier protein + 0.0018061 Peptidoglycan polymer (n subunits) + 0.0079397 Adenosylcobalamin + 0.26756 L-alanine + 0.0079397 S-Adenosyl-L-methionine + 0.1934 L-arginine + 0.14833 L-asparagine + 0.14833 L-aspartate + 41.2914 ATP + 0.0079397 calcium(2+) + 0.0079397 Chloride + 0.0085871 cardiolipin (tetraoctadecanoyl, n-C18:0) + 0.0085871 cardiolipin (14-methyl-hexadecanoyl, anteiso-C17) + 0.0085871 cardiolipin (15-methyl-hexadecanoyl, iso-C17) + 0.0079397 CoA + 0.0079397 Co2+ + 0.025039 core oligosaccharide lipid A + 0.026124 CTP + 0.0079397 Cu2+ + 0.056954 L-cysteine + 0.0086785 dATP + 0.01819 dCTP + 0.01819 dGTP + DNA replication + 0.02504 dTDP-L-rhamnose + 0.0086785 dTTP + 0.0079397 FAD + 0.0079397 Fe2+ + 0.0079397 Fe3+ + 0.261 L-glutamine + 0.261 L-glutamate + 0.40933 Glycine + 0.0079397 Reduced glutathione + 0.042403 GTP + 41.257 H+ + 0.081948 L-histidine + 0.27043 L-isoleucine + 0.0079397 potassium + 0.02504 KDO(2)-lipid IV(A) with laurate + 0.34746 L-leucine + 0.3237 L-lysine + 0.1135 L-methionine + 0.0079397 magnesium + 0.0079397 Mn2+ + 0.0079397 Menaquinone 8 + 0.0079397 NAD+ + 0.0079397 NADP+ + 0.0085871 phosphatidylethanolamine (dioctadecanoyl, n-C18:0) + 0.0085871 Phosphatidylethanolamine (14-methyl-hexadecanoyl, anteiso-C17) + 0.0085871 Phosphatidylethanolamine (15-methyl-hexadecanoyl, iso-C17) + 0.0085871 Phosphatidylglycerol (dioctadecanoyl, n-C18:0) + 0.0085871 Phosphatidylglycerol (14-methyl-hexadecanoyl, anteiso-C17) + 0.0085871 Phosphatidylglycerol (15-methyl-hexadecanoyl, iso-C17) + 0.17619 L-phenylalanine + 0.0079397 Protoheme + 0.16103 L-proline + Protein biosynthesis + 0.0079397 Putrescine + 0.0079397 Pyridoxal 5-phosphate + 0.0079397 Ubiquinone-8 + 0.0079397 Riboflavin + RNA transcription + 0.21675 L-serine + 0.0079397 Siroheme + 0.0079397 sulfate + 0.0079397 Spermidine + 0.0079397 5,6,7,8-Tetrahydrofolate + 0.0079397 Thiamine diphosphate + 0.18684 L-threonine + 0.054496 L-tryptophan + 0.11104 L-tyrosine + 0.0018061 Undecaprenyl diphosphate + 0.028225 UTP + 0.30772 L-valine + 0.0079397 Zinc => 0.0072242 Peptidoglycan polymer (n-1 subunits) + 41.257 ADP + 0.0079397 apoprotein + Produced biomass + 0.0079397 Cobinamide + 0.0079397 5,6-Dimethylbenzimidazole + 45.354 H2O + 41.2491 phosphate + 0.18488 Diphosphate in the cytosol. bio1, no gene assigned.
- H+ + Menaquinol 8 + Trimethylamine N-oxide => H2O + Menaquinone 8 + trimethylamine in the cytosol. Trimethylamine N-oxide reductase (menaquinol 8) (EC 1.6.6.9), encoded by VPA02S_RS24230 and VPA02S_RS24235 and VPA02S_RS24240.
- 2-Demethylmenaquinol 8 + Dimethyl sulfoxide => 2-Demethylmenaquinone 8 + Dimethyl sulfide + H2O in the cytosol. Dimethyl sulfoxide reductase (Demethylmenaquinol 8) (EC 1.8.5.3), encoded by VPA02S_RS24235 and VPA02S_RS24230 and VPA02S_RS24240.
- 2-Demethylmenaquinone 8 + Hydrogen => 2-Demethylmenaquinol 8 in the cytosol. Hydrogenase (Demethylmenaquinone-8: 2 protons) (EC 1.12.99.6), encoded by (VPA02S_RS15410 or VPA02S_RS15510) and VPA02S_RS15415.
- 2-Demethylmenaquinol 8 + H+ + Trimethylamine N-oxide => 2-Demethylmenaquinone 8 + H2O + trimethylamine in the cytosol. Trimethylamine N-oxide reductase (demethylmenaquinol 8) (EC 1.6.6.9), encoded by VPA02S_RS24240 and VPA02S_RS24230 and VPA02S_RS24235.
- 2-Demethylmenaquinone 8 + H+ + NADH => 2-Demethylmenaquinol 8 + NAD+ in the cytosol. NADH dehydrogenase (demethylmenaquinone-8 & 0 protons) (EC 1.6.5.3), encoded by VPA02S_RS24960.